Pathway: Metabolic pathways - Pseudotamlana carrageenivorans (part 6 of 7)
KEGG pathway taj01100
Organism: Pseudotamlana carrageenivorans (Prokaryotes > Bacteria > Bacteroidota > Pseudotamlana)
The steps and any description are KEGG's general ones. This genome's genes are matched to them by orthology.

Further reactions:
Mandelonitrile <=> Prunasin. Prunasin + H2O <=> Mandelonitrile + D-Glucose (R02558, EC 3.2.1.21). Catalysed by beta-glucosidase: C1A40_02200, C1A40_04625, C1A40_04635, C1A40_06570, C1A40_12445, C1A40_12525, C1A40_12840, C1A40_13000, C1A40_17050.
Prunasin <=> Amygdalin. Prunasin + D-Glucose <=> Amygdalin + H2O (R02985, EC 3.2.1.21). Catalysed by beta-glucosidase: C1A40_02200, C1A40_04625, C1A40_04635, C1A40_06570, C1A40_12445, C1A40_12525, C1A40_12840, C1A40_13000, C1A40_17050.
Isoquercitrin <=> Rutin. Rutin + H2O <=> Isoquercitrin + beta-L-Rhamnose (R13063, EC 3.2.1.40). Catalysed by alpha-L-rhamnosidase: C1A40_12865, C1A40_12905, C1A40_12955, C1A40_13030, C1A40_13035.
Quercetin <=> Isoquercitrin. Isoquercitrin + H2O <=> Quercetin + beta-D-Glucose (R13065, EC 3.2.1.21). Catalysed by beta-glucosidase: C1A40_02200, C1A40_04625, C1A40_04635, C1A40_06570, C1A40_12445, C1A40_12525, C1A40_12840, C1A40_13000, C1A40_17050.
4-Coumaryl alcohol <=> p-Hydroxyphenyl lignin (R04007, EC 1.11.1.21). Catalysed by catalase-peroxidase: katG.
Coniferyl alcohol <=> Guaiacyl lignin (R02596, EC 1.11.1.21). Catalysed by catalase-peroxidase: katG.
Sinapyl alcohol <=> Syringyl lignin (R03919, EC 1.11.1.21). Catalysed by catalase-peroxidase: katG.
Itaconate <=> Itaconyl-CoA. ATP + Itaconate + CoA <=> ADP + Orthophosphate + Itaconyl-CoA (R02404, EC 6.2.1.5). Catalysed by succinyl-CoA synthetase alpha subunit: C1A40_15650; succinyl-CoA synthetase beta subunit: C1A40_17350.
2-Aminomuconate <=> gamma-Oxalocrotonate. 2-Aminomuconate + H2O <=> gamma-Oxalocrotonate + Ammonia (R03887, EC 3.5.99.5). Catalysed by 2-aminomuconate deaminase: C1A40_02555.
D-Fructose 6-phosphate <=> D-Fructose 1,6-bisphosphate. Diphosphate + D-Fructose 6-phosphate <=> Orthophosphate + D-Fructose 1,6-bisphosphate (R00764, EC 2.7.1.90). Catalysed by ATP-dependent phosphofructokinase / diphosphate-dependent phosphofructokinase: C1A40_05130.
D-Ribulose 5-phosphate <=> D-Ribulose. ATP + D-Ribulose <=> ADP + D-Ribulose 5-phosphate (R01526, EC 2.7.1.16). Catalysed by L-ribulokinase: C1A40_16130.
GTP <=> Guanosine 3'-diphosphate 5'-triphosphate. ATP + GTP <=> AMP + Guanosine 3'-diphosphate 5'-triphosphate (R00429, EC 2.7.6.5). Catalysed by GTP diphosphokinase / guanosine-3',5'-bis(diphosphate) 3'-diphosphatase: C1A40_17680.
Guanosine 3'-diphosphate 5'-triphosphate <=> Guanosine 3',5'-bis(diphosphate). Guanosine 3'-diphosphate 5'-triphosphate + H2O <=> Guanosine 3',5'-bis(diphosphate) + Orthophosphate (R03409, EC 3.6.1.11, 3.6.1.40). Catalysed by exopolyphosphatase / guanosine-5'-triphosphate,3'-diphosphate pyrophosphatase: C1A40_15050.
Guanosine 3',5'-bis(diphosphate) <=> GDP. Guanosine 3',5'-bis(diphosphate) + H2O <=> GDP + Diphosphate (R00336, EC 3.1.7.2). Catalysed by GTP diphosphokinase / guanosine-3',5'-bis(diphosphate) 3'-diphosphatase: C1A40_17680.
GDP <=> GTP. GTP + Pyruvate <=> GDP + Phosphoenolpyruvate (R00430, EC 2.7.1.40). Catalysed by pyruvate kinase: pyk.
GTP <=> 3',5'-Cyclic GMP. GTP <=> 3',5'-Cyclic GMP + Diphosphate (R00434, EC 4.6.1.1). Catalysed by adenylate cyclase: C1A40_00420.
Xanthosine 5'-phosphate <=> Xanthosine. Xanthosine 5'-phosphate + H2O <=> Xanthosine + Orthophosphate (R02719, EC 3.1.3.5). Catalysed by 5'-nucleotidase: C1A40_18000; 5'/3'-nucleotidase: C1A40_10915.
Xanthosine <=> Xanthine. Xanthosine + Orthophosphate <=> Xanthine + alpha-D-Ribose 1-phosphate (R02297, EC 2.4.2.1). Catalysed by purine-nucleoside phosphorylase: C1A40_08730; purine-nucleoside phosphorylase: deoD; purine/pyrimidine-nucleoside phosphorylase: C1A40_04385.
dGTP <=> dGMP. dGTP + H2O <=> dGMP + Diphosphate (R01855, EC 3.6.1.-). Catalysed by XTP/dITP diphosphohydrolase: C1A40_17675.
dGTP <=> Deoxyguanosine. dGTP + H2O <=> Deoxyguanosine + Triphosphate (R01856, EC 3.1.5.1). Catalysed by dGTPase: C1A40_07895.
Deoxyguanosine <=> dGMP. dGMP + H2O <=> Deoxyguanosine + Orthophosphate (R01968, EC 3.1.3.5). Catalysed by 5'-nucleotidase: C1A40_18000; 5'/3'-nucleotidase: C1A40_10915.
Deoxyguanosine <=> Guanine. Deoxyguanosine + Orthophosphate <=> Guanine + 2-Deoxy-D-ribose 1-phosphate (R01969, EC 2.4.2.1). Catalysed by purine-nucleoside phosphorylase: C1A40_08730; purine-nucleoside phosphorylase: deoD.
GTP <=> dGTP. GTP + Formate <=> dGTP + CO2 + H2O (R11633, EC 1.1.98.6). Catalysed by ribonucleoside-triphosphate reductase (formate): nrdD (C1A40_04190).
Dihydrofolate <=> Folate. Dihydrofolate + NAD+ <=> Folate + NADH + H+ (R02235, EC 1.5.1.3). Catalysed by dihydrofolate reductase: C1A40_09430.
Folate <=> Tetrahydrofolate. Tetrahydrofolate + 2 NAD+ <=> Folate + 2 NADH + 2 H+ (R00937, EC 1.5.1.3). Catalysed by dihydrofolate reductase: C1A40_09430.
Tetrahydrofolate <=> 10-Formyltetrahydrofolate. 10-Formyltetrahydrofolate + H2O <=> Formate + Tetrahydrofolate (R00944, EC 3.5.1.10). Catalysed by formyltetrahydrofolate deformylase: purU (C1A40_16410).
Folinic acid <=> 5,10-Methenyltetrahydrofolate. ATP + Folinic acid + H+ <=> ADP + Orthophosphate + 5,10-Methenyltetrahydrofolate (R02301, EC 6.3.3.2). Catalysed by 5-formyltetrahydrofolate cyclo-ligase: C1A40_04280.
Tetrahydrofolate <=> 10-Formyltetrahydrofolate. L-Methionyl-tRNA + 10-Formyltetrahydrofolate <=> Tetrahydrofolate + N-Formylmethionyl-tRNA (R03940, EC 2.1.2.9). Catalysed by methionyl-tRNA formyltransferase: C1A40_13285.
Tetrahydrofolate <=> 5,10-Methenyltetrahydrofolate. 5'-Phosphoribosylglycinamide + 5,10-Methenyltetrahydrofolate + H2O <=> 5'-Phosphoribosyl-N-formylglycinamide + Tetrahydrofolate (R04326, EC 2.1.2.2). Catalysed by phosphoribosylglycinamide formyltransferase 1: C1A40_07640.
Folate <=> Tetrahydrofolate. Tetrahydrofolate + 2 NADP+ <=> Folate + 2 NADPH + 2 H+ (R00940, EC 1.5.1.3). Catalysed by dihydrofolate reductase: C1A40_09430.
Dihydrofolate <=> Folate. Dihydrofolate + NADP+ <=> Folate + NADPH + H+ (R02236, EC 1.5.1.3). Catalysed by dihydrofolate reductase: C1A40_09430.
L-Methionine <=> Methanethiol. O-Acetyl-L-homoserine + Methanethiol <=> L-Methionine + Acetate (R00651, EC 2.5.1.49). Catalysed by O-acetylhomoserine (thiol)-lyase: C1A40_09640.
Thiosulfate <=> Sulfite. Thiosulfate + Cyanide ion <=> Sulfite + Thiocyanate (R01931, EC 2.8.1.1). Catalysed by thiosulfate/3-mercaptopyruvate sulfurtransferase: C1A40_14660.
Adenosine <=> Adenine. Adenosine + Orthophosphate <=> Adenine + alpha-D-Ribose 1-phosphate (R01561, EC 2.4.2.1). Catalysed by purine-nucleoside phosphorylase: C1A40_08730; purine-nucleoside phosphorylase: deoD; purine/pyrimidine-nucleoside phosphorylase: C1A40_04385.
ATP <=> 3',5'-Cyclic AMP. ATP <=> 3',5'-Cyclic AMP + Diphosphate (R00089, EC 4.6.1.1). Catalysed by adenylate cyclase: C1A40_00420.
dATP <=> dADP. dATP + Pyruvate <=> dADP + Phosphoenolpyruvate (R01138, EC 2.7.1.40). Catalysed by pyruvate kinase: pyk.
dADP <=> dAMP. ATP + dAMP <=> ADP + dADP (R01547, EC 2.7.4.3). Catalysed by adenylate kinase: C1A40_03970.
dAMP <=> Deoxyadenosine. dAMP + H2O <=> Deoxyadenosine + Orthophosphate (R02088, EC 3.1.3.5). Catalysed by 5'-nucleotidase: C1A40_18000; 5'/3'-nucleotidase: C1A40_10915.
Deoxyadenosine <=> Adenine. Deoxyadenosine + Orthophosphate <=> Adenine + 2-Deoxy-D-ribose 1-phosphate (R02557, EC 2.4.2.1). Catalysed by purine-nucleoside phosphorylase: C1A40_08730; purine-nucleoside phosphorylase: deoD.
dAMP <=> Deoxyadenosine. ATP + Deoxyadenosine <=> ADP + dAMP (R02089, EC 2.7.1.76). Catalysed by deoxyadenosine/deoxycytidine kinase: C1A40_17870.
ATP <=> dATP. ATP + Formate <=> dATP + CO2 + H2O (R11634, EC 1.1.98.6). Catalysed by ribonucleoside-triphosphate reductase (formate): nrdD.
L-Methionine <=> L-Methionine S-oxide. L-Methionine + Thioredoxin disulfide + H2O <=> L-Methionine S-oxide + Thioredoxin (R02025, EC 1.8.4.14). Catalysed by L-methionine (R)-S-oxide reductase: C1A40_09945.
Cob(I)yrinate a,c diamide <=> Adenosyl cobyrinate a,c diamide. Cob(I)yrinate a,c diamide + ATP <=> Adenosyl cobyrinate a,c diamide + Triphosphate (R05220, EC 2.5.1.17). Catalysed by cob(I)alamin adenosyltransferase: C1A40_01575.
Hypoxanthine <=> Adenine. Adenine + H2O <=> Hypoxanthine + Ammonia (R01244, EC 3.5.4.2). Catalysed by adenine deaminase: ade (C1A40_16720).
Hypoxanthine <=> Deoxyinosine. Deoxyinosine + Orthophosphate <=> Hypoxanthine + 2-Deoxy-D-ribose 1-phosphate (R02748, EC 2.4.2.1). Catalysed by purine-nucleoside phosphorylase: C1A40_08730; purine-nucleoside phosphorylase: deoD.
IMP <=> GMP. IMP + Ammonia + NADP+ <=> GMP + NADPH + H+ (R01134, EC 1.7.1.7). Catalysed by GMP reductase: C1A40_14545.
Dimethylallyl diphosphate <=> tRNA containing 6-isopentenyladenosine. Dimethylallyl diphosphate + tRNA adenine <=> Diphosphate + tRNA containing 6-isopentenyladenosine (R01122, EC 2.5.1.75). Catalysed by tRNA dimethylallyltransferase: C1A40_17425.
3-Methyl-2-oxobutanoic acid <=> [Dihydrolipoyllysine-residue (2-methylpropanoyl)transferase] S-(2-methylpropanoyl)dihydrolipoyllysine. 3-Methyl-2-oxobutanoic acid + Enzyme N6-(lipoyl)lysine <=> [Dihydrolipoyllysine-residue (2-methylpropanoyl)transferase] S-(2-methylpropanoyl)dihydrolipoyllysine + CO2 (R01701, EC 1.2.4.4). Catalysed by 2-oxoisovalerate dehydrogenase E1 component: C1A40_15245.
2-Oxobutanoate <=> Propanoyl-CoA. 2-Oxobutanoate + CoA <=> Propanoyl-CoA + Formate (R06987, EC 2.3.1.54). Catalysed by formate C-acetyltransferase: pflB.
2-Oxobutanoate <=> 2-(alpha-Hydroxypropyl)thiamine diphosphate. 2-Oxobutanoate + Thiamin diphosphate <=> 2-(alpha-Hydroxypropyl)thiamine diphosphate + CO2 (R10996, EC 1.2.4.4). Catalysed by 2-oxoisovalerate dehydrogenase E1 component: C1A40_15245.
2-(alpha-Hydroxypropyl)thiamine diphosphate <=> Enzyme N6-(S-propyldihydrolipoyl)lysine. 2-(alpha-Hydroxypropyl)thiamine diphosphate + Enzyme N6-(lipoyl)lysine <=> Enzyme N6-(S-propyldihydrolipoyl)lysine + Thiamin diphosphate (R10997, EC 1.2.4.4). Catalysed by 2-oxoisovalerate dehydrogenase E1 component: C1A40_15245.
(S)-3-Methyl-2-oxopentanoic acid <=> [Dihydrolipoyllysine-residue (2-methylpropanoyl)transferase] S-(2-methylbutanoyl)dihydrolipoyllysine. (S)-3-Methyl-2-oxopentanoic acid + Enzyme N6-(lipoyl)lysine <=> [Dihydrolipoyllysine-residue (2-methylpropanoyl)transferase] S-(2-methylbutanoyl)dihydrolipoyllysine + CO2 (R04225, EC 1.2.4.4). Catalysed by 2-oxoisovalerate dehydrogenase E1 component: C1A40_15245.
alpha-D-Glucose <=> D-Fructose (R00878, EC 5.3.1.5). Catalysed by xylose isomerase: xylA (C1A40_16685).
D-Fructose <=> D-Fructose 6-phosphate. ATP + D-Fructose <=> ADP + D-Fructose 6-phosphate (R00760, EC 2.7.1.4). Catalysed by fructokinase: C1A40_11735.
D-Fructose 1-phosphate <=> Glycerone phosphate. D-Fructose 1-phosphate <=> Glycerone phosphate + D-Glyceraldehyde (R02568, EC 4.1.2.13). Catalysed by fructose-bisphosphate aldolase, class II: C1A40_11300, C1A40_12510.
alpha-D-Glucose <=> beta-D-Glucose (R01602, EC 5.1.3.3). Catalysed by aldose 1-epimerase: C1A40_00255, C1A40_12455, C1A40_16115.
alpha-D-Glucose <=> Dextrin. Dextrin + H2O <=> D-Glucose + Dextrin (R01791, EC 3.2.1.3). Catalysed by glucan 1,4-alpha-glucosidase: C1A40_01840.
CTP <=> CMP. CTP + H2O <=> CMP + Diphosphate (R00515, EC 3.6.1.-). Catalysed by nucleoside triphosphate pyrophosphatase: maf (C1A40_13410).
CMP <=> Cytidine. CMP + H2O <=> Cytidine + Orthophosphate (R00511, EC 3.1.3.5). Catalysed by 5'-nucleotidase: C1A40_18000; 5'/3'-nucleotidase: C1A40_10915.
Cytidine <=> Uridine. Cytidine + H2O <=> Uridine + Ammonia (R01878, EC 3.5.4.5). Catalysed by cytidine deaminase: cdd (C1A40_04090).
Cytidine <=> Cytosine. Cytidine + Orthophosphate <=> Cytosine + alpha-D-Ribose 1-phosphate (R02296, EC 2.4.2.2). Catalysed by purine/pyrimidine-nucleoside phosphorylase: C1A40_04385.
CMP <=> Cytidine. ATP + Cytidine <=> ADP + CMP (R00513, EC 2.7.1.48). Catalysed by uridine kinase: C1A40_03295.
CMP <=> Cytidine. UTP + Cytidine <=> UDP + CMP (R00516). Catalysed by uridine kinase: C1A40_03295.
CMP <=> Cytidine. GTP + Cytidine <=> GDP + CMP (R00517, EC 2.7.1.48). Catalysed by uridine kinase: C1A40_03295.
CMP <=> Cytidine. dATP + Cytidine <=> dADP + CMP (R01548). Catalysed by uridine kinase: C1A40_03295.
CMP <=> Cytidine. dGTP + Cytidine <=> dGDP + CMP (R02091). Catalysed by uridine kinase: C1A40_03295.
CMP <=> Cytidine. dCTP + Cytidine <=> dCDP + CMP (R02371). Catalysed by uridine kinase: C1A40_03295.
CMP <=> Cytidine. dUTP + Cytidine <=> dUDP + CMP (R02372). Catalysed by uridine kinase: C1A40_03295.
CDP <=> CMP. ATP + CMP <=> ADP + CDP (R00512, EC 2.7.4.25). Catalysed by CMP/dCMP kinase: C1A40_15780.
dUMP <=> dCMP. dCMP + H2O <=> dUMP + Ammonia (R01663, EC 3.5.4.12). Catalysed by dCMP deaminase: C1A40_04430.
dUTP <=> UTP. UTP + Formate <=> dUTP + CO2 + H2O (R11635, EC 1.1.98.6). Catalysed by ribonucleoside-triphosphate reductase (formate): nrdD.
CTP <=> dCTP. CTP + Formate <=> dCTP + CO2 + H2O (R11636, EC 1.1.98.6). Catalysed by ribonucleoside-triphosphate reductase (formate): nrdD.
L-Serine <=> L-Cysteine. L-Serine + Hydrogen sulfide <=> L-Cysteine + H2O (R00891, EC 4.2.1.22). Catalysed by cystathionine beta-synthase: C1A40_14920.
L-Serine <=> 5,10-Methylenetetrahydromethanopterin. L-Serine + 5,6,7,8-Tetrahydromethanopterin <=> 5,10-Methylenetetrahydromethanopterin + Glycine + H2O (R09099, EC 2.1.2.1). Catalysed by glycine hydroxymethyltransferase: glyA.
Chitobiose <=> N-Acetyl-D-glucosamine. Chitobiose + H2O <=> 2 N-Acetyl-D-glucosamine (R00022, EC 3.2.1.52). Catalysed by beta-N-acetylhexosaminidase: C1A40_14600; hexosaminidase: C1A40_14425.
Uroporphyrinogen I <=> Coproporphyrinogen I. Uroporphyrinogen I <=> Coproporphyrinogen I + 4 CO2 (R04972, EC 4.1.1.37). Catalysed by uroporphyrinogen decarboxylase: hemE.
Protoporphyrin <=> Magnesium protoporphyrin. ATP + Protoporphyrin + Magnesium cation + H2O <=> ADP + Orthophosphate + Magnesium protoporphyrin + 2 H+ (R03877, EC 6.6.1.1). Catalysed by magnesium chelatase subunit I: C1A40_11720.
Heme <=> Heme O. Heme + H2O + trans,trans-Farnesyl diphosphate <=> Heme O + Diphosphate (R07411, EC 2.5.1.141). Catalysed by heme o synthase: cyoE (C1A40_04915).
Heme O <=> Heme A. Heme O + H2O + 2 Acceptor <=> Heme A + 2 Reduced acceptor (R07412, EC 1.17.99.9). Catalysed by heme a synthase: C1A40_00160.
Hydroxyproline <=> L-1-Pyrroline-3-hydroxy-5-carboxylate. Hydroxyproline + NAD+ <=> L-1-Pyrroline-3-hydroxy-5-carboxylate + NADH + H+ (R03291, EC 1.5.1.2). Catalysed by pyrroline-5-carboxylate reductase: C1A40_00670.
Hydroxyproline <=> L-1-Pyrroline-3-hydroxy-5-carboxylate. Hydroxyproline + NADP+ <=> L-1-Pyrroline-3-hydroxy-5-carboxylate + NADPH + H+ (R03293, EC 1.5.1.2). Catalysed by pyrroline-5-carboxylate reductase: C1A40_00670.
alpha-D-Ribose 1-phosphate <=> D-Ribose 5-phosphate (R01057, EC 5.4.2.2). Catalysed by phosphoglucomutase: C1A40_01315.
UMP <=> UTP. UTP + H2O <=> UMP + Diphosphate (R00662, EC 3.6.1.-). Catalysed by nucleoside triphosphate pyrophosphatase: maf.
UMP <=> Uridine. UMP + H2O <=> Uridine + Orthophosphate (R00963, EC 3.1.3.5). Catalysed by 5'-nucleotidase: C1A40_18000; 5'/3'-nucleotidase: C1A40_10915.
UMP <=> Uracil. UMP + Diphosphate <=> Uracil + 5-Phospho-alpha-D-ribose 1-diphosphate (R00966, EC 2.4.2.9). Catalysed by uracil phosphoribosyltransferase: C1A40_06985; pyrimidine operon attenuation protein / uracil phosphoribosyltransferase: C1A40_00220, C1A40_15765.
UMP <=> Uridine. UTP + Uridine <=> UDP + UMP (R00967). Catalysed by uridine kinase: C1A40_03295.
UMP <=> Uridine. GTP + Uridine <=> GDP + UMP (R00968, EC 2.7.1.48). Catalysed by uridine kinase: C1A40_03295.
UMP <=> Uridine. ITP + Uridine <=> IDP + UMP (R00970). Catalysed by uridine kinase: C1A40_03295.
UMP <=> Uridine. dGTP + Uridine <=> dGDP + UMP (R01880). Catalysed by uridine kinase: C1A40_03295.
UMP <=> Uridine. dTTP + Uridine <=> dTDP + UMP (R02097). Catalysed by uridine kinase: C1A40_03295.
UMP <=> Uridine. dCTP + Uridine <=> dCDP + UMP (R02327). Catalysed by uridine kinase: C1A40_03295.
UMP <=> Uridine. dUTP + Uridine <=> dUDP + UMP (R02332). Catalysed by uridine kinase: C1A40_03295.
Thiamin diphosphate <=> Thiamin monophosphate. Thiamin diphosphate + H2O <=> Thiamin monophosphate + Orthophosphate (R00615, EC 3.6.1.-). Catalysed by ribosome biogenesis GTPase / thiamine phosphate phosphatase: rsgA.
Thiamin diphosphate <=> Thiamin triphosphate. Thiamin diphosphate + ADP <=> Thiamin triphosphate + AMP (R11319, EC 2.7.4.3). Catalysed by adenylate kinase: C1A40_03970.
2-Polyprenyl-6-methoxy-1,4-benzoquinone <=> 2-Polyprenyl-3-methyl-6-methoxy-1,4-benzoquinone. 2-Polyprenyl-6-methoxy-1,4-benzoquinone + S-Adenosyl-L-methionine <=> 2-Polyprenyl-3-methyl-6-methoxy-1,4-benzoquinone + S-Adenosyl-L-homocysteine (R08774). Catalysed by demethylmenaquinone methyltransferase / 2-methoxy-6-polyprenyl-1,4-benzoquinol methylase: C1A40_11320.
Links Ubiquinol and Ubiquinone. 2 Ubiquinol + Oxygen + 4 H+ <=> 2 Ubiquinone + 2 H2O + 4 H+ (R11325, EC 7.1.1.7). Catalysed by cytochrome bd ubiquinol oxidase subunit I: C1A40_17110; cytochrome bd ubiquinol oxidase subunit II: C1A40_17115.
meso-2,6-Diaminoheptanedioate <=> UDP-N-acetylmuramoyl-L-alanyl-gamma-D-glutamyl-meso-2,6-diaminopimelate. ATP + UDP-N-acetylmuramoyl-L-alanyl-D-glutamate + meso-2,6-Diaminoheptanedioate <=> ADP + Orthophosphate + UDP-N-acetylmuramoyl-L-alanyl-gamma-D-glutamyl-meso-2,6-diaminopimelate (R02788, EC 6.3.2.13). Catalysed by UDP-N-acetylmuramoyl-L-alanyl-D-glutamate--2,6-diaminopimelate ligase: C1A40_10960.
UDP-N-acetylmuramoyl-L-alanyl-gamma-D-glutamyl-meso-2,6-diaminopimelate <=> UDP-N-acetylmuramoyl-L-alanyl-D-glutamyl-6-carboxy-L-lysyl-D-alanyl-D-alanine. ATP + UDP-N-acetylmuramoyl-L-alanyl-gamma-D-glutamyl-meso-2,6-diaminopimelate + D-Alanyl-D-alanine <=> ADP + Orthophosphate + UDP-N-acetylmuramoyl-L-alanyl-D-glutamyl-6-carboxy-L-lysyl-D-alanyl-D-alanine (R04617, EC 6.3.2.10). Catalysed by UDP-N-acetylmuramoyl-tripeptide--D-alanyl-D-alanine ligase: C1A40_04110.
UDP-N-acetylmuramoyl-L-alanyl-D-glutamyl-6-carboxy-L-lysyl-D-alanyl-D-alanine <=> Undecaprenyl-diphospho-N-acetylmuramoyl-L-alanyl-D-glutamyl-meso-2,6-diaminopimeloyl-D-alanyl-D-alanine. UDP-N-acetylmuramoyl-L-alanyl-D-glutamyl-6-carboxy-L-lysyl-D-alanyl-D-alanine + di-trans,poly-cis-Undecaprenyl phosphate <=> UMP + Undecaprenyl-diphospho-N-acetylmuramoyl-L-alanyl-D-glutamyl-meso-2,6-diaminopimeloyl-D-alanyl-D-alanine (R05630, EC 2.7.8.13). Catalysed by phospho-N-acetylmuramoyl-pentapeptide-transferase: C1A40_10965.
Undecaprenyl-diphospho-N-acetylmuramoyl-L-alanyl-D-glutamyl-meso-2,6-diaminopimeloyl-D-alanyl-D-alanine <=> Undecaprenyl-diphospho-N-acetylmuramoyl-(N-acetylglucosamine)-L-alanyl-D-glutamyl-meso-2,6-diaminopimeloyl-D-alanyl-D-alanine. Undecaprenyl-diphospho-N-acetylmuramoyl-L-alanyl-D-glutamyl-meso-2,6-diaminopimeloyl-D-alanyl-D-alanine + UDP-N-acetyl-alpha-D-glucosamine <=> Undecaprenyl-diphospho-N-acetylmuramoyl-(N-acetylglucosamine)-L-alanyl-D-glutamyl-meso-2,6-diaminopimeloyl-D-alanyl-D-alanine + UDP (R05032, EC 2.4.1.227). Catalysed by UDP-N-acetylglucosamine--N-acetylmuramyl-(pentapeptide) pyrophosphoryl-undecaprenol N-acetylglucosamine transferase: murG (C1A40_10980).
Sucrose <=> D-Glucose + D-Fructose. Sucrose + H2O <=> D-Fructose + D-Glucose (R00801, EC 3.2.1.20). Catalysed by alpha-glucosidase: C1A40_06730.
Cellobiose <=> D-Glucose. Cellobiose + H2O <=> 2 D-Glucose (R00306, EC 3.2.1.21). Catalysed by beta-glucosidase: C1A40_02200, C1A40_04625, C1A40_04635, C1A40_06570, C1A40_12445, C1A40_12525, C1A40_12840, C1A40_13000, C1A40_17050.
Cellulose <=> Cellodextrin. Cellulose + H2O <=> Cellulose + Cellodextrin (R11307, EC 3.2.1.4). Catalysed by endoglucanase: C1A40_02195, C1A40_07415.
Cellodextrin <=> Cellobiose. Cellodextrin + (n-2) H2O <=> (n-2) D-Glucose + Cellobiose (R02887, EC 3.2.1.21). Catalysed by beta-glucosidase: C1A40_02200, C1A40_04625, C1A40_04635, C1A40_06570, C1A40_12445, C1A40_12525, C1A40_12840, C1A40_13000, C1A40_17050.
Cellodextrin <=> Cellobiose (R11308, EC 3.2.1.4). Catalysed by endoglucanase: C1A40_02195, C1A40_07415.
beta-D-Glucoside <=> D-Glucose. beta-D-Glucoside + H2O <=> D-Glucose + ROH (R03527, EC 3.2.1.21). Catalysed by beta-glucosidase: C1A40_02200, C1A40_04625, C1A40_04635, C1A40_06570, C1A40_12445, C1A40_12525, C1A40_12840, C1A40_13000, C1A40_17050.
D-Glucuronolactone <=> D-Glucarate. D-Glucuronolactone + NAD+ + 2 H2O <=> D-Glucarate + NADH + H+ (R02957, EC 1.2.1.3). Catalysed by aldehyde dehydrogenase (NAD+): C1A40_11625.
L-Arabinose <=> L-Ribulose (R01761, EC 5.3.1.4). Catalysed by L-arabinose isomerase: C1A40_16120.
O-Succinyl-L-homoserine <=> L-Homocysteine. O-Succinyl-L-homoserine + Hydrogen sulfide <=> L-Homocysteine + Succinate (R01288, EC 2.5.1.-). Catalysed by O-succinylhomoserine sulfhydrylase: C1A40_09650.
Indole-3-acetaldehyde <=> Indole-3-acetate. Indole-3-acetaldehyde + NAD+ + H2O <=> Indole-3-acetate + NADH + H+ (R02678, EC 1.2.1.3). Catalysed by aldehyde dehydrogenase (NAD+): C1A40_11625.
L-Formylkynurenine <=> Formylanthranilate. L-Formylkynurenine + H2O <=> Formylanthranilate + L-Alanine (R03936, EC 3.7.1.3). Catalysed by kynureninase: kynU.
Anthranilate <=> L-Kynurenine. L-Kynurenine + H2O <=> Anthranilate + L-Alanine (R00987, EC 3.7.1.3). Catalysed by kynureninase: kynU.
3-Hydroxyanthranilate <=> Cinnavalininate. 2 3-Hydroxyanthranilate + 4 Oxygen <=> Cinnavalininate + 2 Superoxide + 2 Hydrogen peroxide + 2 H+ (R02670, EC 1.11.1.21). Catalysed by catalase-peroxidase: katG.
Nicotinate D-ribonucleotide <=> Nicotinate D-ribonucleoside. Nicotinate D-ribonucleotide + H2O <=> Nicotinate D-ribonucleoside + Orthophosphate (R03346, EC 3.1.3.5). Catalysed by 5'-nucleotidase: C1A40_18000; 5'/3'-nucleotidase: C1A40_10915.
Nicotinate D-ribonucleoside <=> Nicotinate. Nicotinate D-ribonucleoside + Orthophosphate <=> Nicotinate + alpha-D-Ribose 1-phosphate + H+ (R02295, EC 2.4.2.1). Catalysed by purine-nucleoside phosphorylase: C1A40_08730; purine-nucleoside phosphorylase: deoD.
NAD+ <=> NADP+. ATP + NAD+ <=> ADP + NADP+ (R00104, EC 2.7.1.23). Catalysed by NAD+ kinase: C1A40_04790.
NAD+ <=> Nicotinamide. NAD+ + Histone N6-acetyl-L-lysine + H2O <=> Nicotinamide + Histone-L-lysine + O-Acetyl-ADP-ribose + H+ (R10633, EC 2.3.1.286). Catalysed by NAD-dependent protein deacetylase/lipoamidase: C1A40_01070.
NAD+ <=> Nicotinamide. NAD+ + Protein N6-acetyl-L-lysine + H2O <=> Nicotinamide + Protein lysine + O-Acetyl-ADP-ribose + H+ (R10634, EC 2.3.1.286). Catalysed by NAD-dependent protein deacetylase/lipoamidase: C1A40_01070.
dGDP <=> dGTP. dGTP + Pyruvate <=> dGDP + Phosphoenolpyruvate (R01858, EC 2.7.1.40). Catalysed by pyruvate kinase: pyk.
dGDP <=> dGMP. ATP + dGMP <=> ADP + dGDP (R02090, EC 2.7.4.8). Catalysed by guanylate kinase: C1A40_04725.
dCDP <=> dCMP. ATP + dCMP <=> ADP + dCDP (R01665, EC 2.7.4.25). Catalysed by CMP/dCMP kinase: C1A40_15780.
Links Enzyme N6-(lipoyl)lysine + 4-Methyl-2-oxopentanoate and [Dihydrolipoyllysine-residue (2-methylpropanoyl)transferase] S-(3-methylbutanoyl)dihydrolipoyllysine. 4-Methyl-2-oxopentanoate + Enzyme N6-(lipoyl)lysine <=> [Dihydrolipoyllysine-residue (2-methylpropanoyl)transferase] S-(3-methylbutanoyl)dihydrolipoyllysine + CO2 (R01702, EC 1.2.4.4). Catalysed by 2-oxoisovalerate dehydrogenase E1 component: C1A40_15245.
L-Alanine <=> Pyruvate. L-Alanine + NAD+ + H2O <=> Pyruvate + Ammonia + NADH + H+ (R00396, EC 1.4.1.1). Catalysed by alanine dehydrogenase: ald (C1A40_09225), C1A40_15700.
L-Alanine <=> D-Alanine (R00401, EC 5.1.1.1). Catalysed by alanine racemase: alr (C1A40_07280).
Indole <=> L-Tryptophan. L-Serine + Indole <=> L-Tryptophan + H2O (R00674, EC 4.2.1.20). Catalysed by tryptophan synthase alpha chain: C1A40_11440; tryptophan synthase beta chain: trpB.
Pyridoxal phosphate <=> Pyridoxamine phosphate. Pyridoxamine phosphate + H2O + Oxygen <=> Pyridoxal phosphate + Ammonia + Hydrogen peroxide (R00277, EC 1.4.3.5). Catalysed by pyridoxamine 5'-phosphate oxidase: pdxH.
2-Dehydro-3-deoxy-D-gluconate <=> (4S)-4,6-Dihydroxy-2,5-dioxohexanoate. 2-Dehydro-3-deoxy-D-gluconate + NAD+ <=> (4S)-4,6-Dihydroxy-2,5-dioxohexanoate + NADH + H+ (R01542, EC 1.1.1.127). Catalysed by 2-dehydro-3-deoxy-D-gluconate 5-dehydrogenase: C1A40_12425.
O-Phospho-L-serine <=> L-Cysteine. O-Phospho-L-serine + Hydrogen sulfide <=> L-Cysteine + Orthophosphate (R07274, EC 2.5.1.47). Catalysed by cysteine synthase: cysK.
Androsta-1,4-diene-3,17-dione <=> 9alpha-Hydroxyandrosta-1,4-diene-3,17-dione. Androsta-1,4-diene-3,17-dione + 2 Reduced ferredoxin + 2 H+ + Oxygen <=> 9alpha-Hydroxyandrosta-1,4-diene-3,17-dione + 2 Oxidized ferredoxin + H2O (R09860, EC 1.14.15.30). Catalysed by 3-ketosteroid 9alpha-monooxygenase subunit B: C1A40_00410.
Thymine <=> Thymidine. Thymidine + Orthophosphate <=> Thymine + 2-Deoxy-D-ribose 1-phosphate (R01570, EC 2.4.2.2). Catalysed by purine/pyrimidine-nucleoside phosphorylase: C1A40_04385.
Thymidine <=> dTMP. ATP + Thymidine <=> ADP + dTMP (R01567, EC 2.7.1.21). Catalysed by thymidine kinase: C1A40_07285.
dTTP <=> dTMP. dTTP + H2O <=> dTMP + Diphosphate (R11323, EC 3.6.1.-). Catalysed by nucleoside triphosphate pyrophosphatase: maf.
Thymidine <=> dTMP. dTMP + H2O <=> Thymidine + Orthophosphate (R01569, EC 3.1.3.5). Catalysed by 5'-nucleotidase: C1A40_18000; 5'/3'-nucleotidase: C1A40_10915.
7,8-Diaminononanoate <=> 8-Amino-7-(carboxyamino)nonanoate. 7,8-Diaminononanoate + CO2 <=> 8-Amino-7-(carboxyamino)nonanoate (R12933, EC 6.3.3.3). Catalysed by dethiobiotin synthetase: bioD.
3-Hydroxypimeloyl-CoA <=> 3-Oxopimeloyl-CoA. 3-Hydroxypimeloyl-CoA + NAD+ <=> 3-Oxopimeloyl-CoA + NADH + H+ (R05305, EC 1.1.1.35). Catalysed by 3-hydroxyacyl-CoA dehydrogenase: C1A40_01370.
3-Oxopimeloyl-CoA <=> Glutaryl-CoA. 3-Oxopimeloyl-CoA + CoA <=> Glutaryl-CoA + Acetyl-CoA (R05586, EC 2.3.1.16). Catalysed by acetyl-CoA acyltransferase: C1A40_01365.
Biotin <=> Biotinyl-5'-AMP. ATP + Biotin <=> Diphosphate + Biotinyl-5'-AMP (R01074, EC 6.3.4.15). Catalysed by BirA family transcriptional regulator, biotin operon repressor / biotin---[acetyl-CoA-carboxylase] ligase: C1A40_10225.
Biotinyl-5'-AMP <=> Holo-[carboxylase]. Biotinyl-5'-AMP + Apo-[carboxylase] <=> AMP + Holo-[carboxylase] (R05145, EC 6.3.4.15). Catalysed by BirA family transcriptional regulator, biotin operon repressor / biotin---[acetyl-CoA-carboxylase] ligase: C1A40_10225.
HCO3- <=> CO2. HCO3- + H+ <=> CO2 + H2O (R10092, EC 4.2.1.1). Catalysed by carbonic anhydrase: C1A40_05735; carbonic anhydrase: C1A40_13645.
Starch <=> alpha-D-Glucose. Starch + H2O <=> D-Glucose + Starch (R01790, EC 3.2.1.3). Catalysed by glucan 1,4-alpha-glucosidase: C1A40_01840.
Starch <=> Dextrin. Starch <=> Dextrin + Maltose (R02112, EC 3.2.1.1). Catalysed by alpha-amylase: C1A40_01825.
Maltodextrin <=> Maltose. Maltodextrin + H2O <=> Maltose (R11262, EC 3.2.1.1). Catalysed by alpha-amylase: C1A40_01825.
Maltose <=> D-Glucose. Maltose + H2O <=> 2 D-Glucose (R00028, EC 3.2.1.20). Catalysed by alpha-glucosidase: C1A40_06730.
Maltose <=> D-Glucose. Maltose + Orthophosphate <=> D-Glucose + beta-D-Glucose 1-phosphate (R01555, EC 2.4.1.8). Catalysed by maltose phosphorylase: C1A40_01845.
4a-Hydroxytetrahydrobiopterin <=> Dihydrobiopterin. 4a-Hydroxytetrahydrobiopterin <=> Dihydrobiopterin + H2O (R04734, EC 4.2.1.96). Catalysed by 4a-hydroxytetrahydrobiopterin dehydratase: C1A40_15155.
Tetrahydrobiopterin <=> 7,8-Dihydrobiopterin. Tetrahydrobiopterin + NADP+ <=> 7,8-Dihydrobiopterin + NADPH + H+ (R11765, EC 1.5.1.3). Catalysed by dihydrofolate reductase: C1A40_09430.
O-Acetyl-L-serine <=> S-Sulfo-L-cysteine. O-Acetyl-L-serine + Thiosulfate <=> S-Sulfo-L-cysteine + Acetate (R03132, EC 2.5.1.144). Catalysed by S-sulfo-L-cysteine synthase (O-acetyl-L-serine-dependent): cysM (C1A40_09715).
Naringenin 7-O-beta-D-glucoside <=> Naringin. Naringin + H2O <=> Naringenin 7-O-beta-D-glucoside + beta-L-Rhamnose (R13064, EC 3.2.1.40). Catalysed by alpha-L-rhamnosidase: C1A40_12865, C1A40_12905, C1A40_12955, C1A40_13030, C1A40_13035.
Naringenin <=> Naringenin 7-O-beta-D-glucoside. Naringenin 7-O-beta-D-glucoside + H2O <=> Naringenin + beta-D-Glucose (R13081, EC 3.2.1.21). Catalysed by beta-glucosidase: C1A40_02200, C1A40_04625, C1A40_04635, C1A40_06570, C1A40_12445, C1A40_12525, C1A40_12840, C1A40_13000, C1A40_17050.
